Valine, leucine and isoleucine degradation in an organism or community that the file does not name
Subsystem of bin27_SPAdes_re-assembly_contigs.fa_assembly.RAST.mdl (vicru93/Community-scale-metabolic-modelling-in-AD), a genome-scale metabolic model of an organism or community that the file does not name. It holds 6 reactions and 4 genes.
The model file names no subsystems; reactions are grouped by the subsystem or pathway that their identifiers have in BiGG, VMH, KEGG or MetaCyc, so a group may be only a fragment of its pathway.

1. 2-methylpropanoyl-CoA:enzyme N6-(dihydrolipoyl)lysine S-(2-methylpropanoyl)transferase, EC 2.3.1.168
   Dihydrolipoamide + Isobutyryl-CoA <=> CoA + S-(2-Methylpropionyl)-dihydrolipoamide  (cytosol)
   Genes: bin27_SPAdes_re-assembly_contigs.fa_assembly.RAST.CDS.3206 and bin27_SPAdes_re-assembly_contigs.fa_assembly.RAST.CDS.3206_mRNA

2. L-Isoleucine:2-oxoglutarate aminotransferase, EC 2.6.1.42
   2-Oxoglutarate + L-Isoleucine <=> L-Glutamate + 3MOP  (cytosol)
   Genes: bin27_SPAdes_re-assembly_contigs.fa_assembly.RAST.CDS.2608_mRNA and bin27_SPAdes_re-assembly_contigs.fa_assembly.RAST.CDS.2608

3. L-Valine:2-oxoglutarate aminotransferase, EC 2.6.1.6, 2.6.1.42
   2-Oxoglutarate + L-Valine <=> L-Glutamate + 3-Methyl-2-oxobutanoate  (cytosol)
   Genes: bin27_SPAdes_re-assembly_contigs.fa_assembly.RAST.CDS.2608_mRNA and bin27_SPAdes_re-assembly_contigs.fa_assembly.RAST.CDS.2608

4. L-Leucine:2-oxoglutarate aminotransferase, EC 2.6.1.67, 2.6.1.6, 2.6.1.42
   2-Oxoglutarate + L-Leucine <=> L-Glutamate + 4MOP  (cytosol)
   Genes: bin27_SPAdes_re-assembly_contigs.fa_assembly.RAST.CDS.2608_mRNA and bin27_SPAdes_re-assembly_contigs.fa_assembly.RAST.CDS.2608

5. 3-methylbutanoyl-CoA:enzyme N6-(dihydrolipoyl)lysine S-(3-methylbutanoyl)transferase, EC 2.3.1.168
   Dihydrolipoamide + Isovaleryl-CoA <=> CoA + S-(3-Methylbutanoyl)-dihydrolipoamide-E  (cytosol)
   Genes: bin27_SPAdes_re-assembly_contigs.fa_assembly.RAST.CDS.3206 and bin27_SPAdes_re-assembly_contigs.fa_assembly.RAST.CDS.3206_mRNA

6. (S)-2-methylbutanoyl-CoA:enzyme N6-(dihydrolipoyl)lysine S-(2-methylbutanoyl)transferase, EC 2.3.1.168
   Dihydrolipoamide + 2-Methylbutyryl-CoA <=> CoA + S-(2-Methylbutanoyl)-dihydrolipoamide-E  (cytosol)
   Genes: bin27_SPAdes_re-assembly_contigs.fa_assembly.RAST.CDS.3206 and bin27_SPAdes_re-assembly_contigs.fa_assembly.RAST.CDS.3206_mRNA

Genes: bin27_SPAdes_re-assembly_contigs.fa_assembly.RAST.CDS.3206, bin27_SPAdes_re-assembly_contigs.fa_assembly.RAST.CDS.3206_mRNA, bin27_SPAdes_re-assembly_contigs.fa_assembly.RAST.CDS.2608_mRNA, bin27_SPAdes_re-assembly_contigs.fa_assembly.RAST.CDS.2608